One subsystem of AGORA2 Enterococcus mundtii CRL35, a genome-scale metabolic model of Enterococcus mundtii CRL35, version 2.01: 111 reactions and 18 genes.

1. 14-methyl-hexa-decanoyl-ACP[acyl-carrier-protein] transferase, EC 2.3.1.180
   14-methyl-hexa-decanoyl-ACP + CoA ⇌ acyl carrier protein + fa12coa,Anteiso-C17:0 CoA Anteisoheptadecanoyl-CoA  (cytosol)
   Genes: AK89_RS05015

2. 2-methylbutanoyl-CoA[acyl-carrier-protein] transferase, EC 2.3.1.180
   2-methylbutanoyl-CoA(4-) + acyl carrier protein ⇌ 2-methylbutanoyl-ACP,2-methylbutyryl-ACP + CoA  (cytosol)
   Genes: AK89_RS05015

3. 12-methyl-tetra-decanoyl-ACP[acyl-carrier-protein] transferase, EC 2.3.1.180
   12-methyl-tetra-decanoyl-ACP + CoA ⇌ acyl carrier protein + fa4coa,Anteiso-C15:0 CoA Anteisopentadecanoyl-CoA  (cytosol)
   Genes: AK89_RS05015

4. 2-methylpropionyl-CoA[acyl-carrier-protein] transferase, EC 2.3.1.180
   acyl carrier protein + isobutyryl-CoA(4-) ⇌ 2-methylpropionyl-ACP,isobutyryl-ACP + CoA  (cytosol)
   Genes: AK89_RS05015

5. 14-methyl-pentadecanoyl-ACP[acyl-carrier-protein] transferase, EC 2.3.1.180
   14-methyl-pentadecanoyl-ACP + CoA ⇌ acyl carrier protein + fa6coa,Iso-C16:0 CoA Isohexadecanoyl-CoA  (cytosol)
   Genes: AK89_RS05015

6. 15-methyl-hexa-decanoyl-ACP[acyl-carrier-protein] transferase, EC 2.3.1.180
   15-methyl-hexa-decanoyl-ACP + CoA ⇌ acyl carrier protein + fa11coa, Iso-C17:0 CoA Isoheptadecanoyl-CoA  (cytosol)
   Genes: AK89_RS05015

7. 13-methyl-tetra-decanoyl-ACP[acyl-carrier-protein] transferase, EC 2.3.1.180
   13-methyl-tetra-decanoyl-ACP + CoA ⇌ acyl carrier protein + fa3coa,Iso-C15:0 CoA Isopentadecanoyl-CoA  (cytosol)
   Genes: AK89_RS05015

8. 12-methyl-tridecanoyl-ACP[acyl-carrier-protein] transferase, EC 2.3.1.180
   12-methyl-tridecanoyl-ACP + CoA ⇌ acyl carrier protein + fa1coa,Iso-C14:0 CoA Isotetradecanoyl-CoA  (cytosol)
   Genes: AK89_RS05015

9. 3-methylbutanoyl-CoA[acyl-carrier-protein] transferase, EC 2.3.1.180
   acyl carrier protein + Isovaleryl-CoA ⇌ 3-methylbutanoyl-ACP,isovaleryl-ACP + CoA  (cytosol)
   Genes: AK89_RS05015

10. hexadecanoyl-ACP[acyl-carrier-protein] transferase, EC 2.3.1.180
   CoA + Palmitoyl-ACP (n-C16:0ACP) ⇌ acyl carrier protein + Palmitoyl-CoA (n-C16:0CoA)  (cytosol)
   Genes: AK89_RS05015

11. stearyl-ACP[acyl-carrier-protein] transferase, EC 2.3.1.180
   CoA + Octadecanoyl-ACP (n-C18:0ACP) ⇌ acyl carrier protein + Stearoyl-CoA (n-C18:0CoA)  (cytosol)
   Genes: AK89_RS05015

12. tetradecanoyl-ACP[acyl-carrier-protein] transferase, EC 2.3.1.180
   CoA + Myristoyl-ACP (n-C14:0ACP) ⇌ acyl carrier protein + Tetradecanoyl-CoA (n-C14:0CoA)  (cytosol)
   Genes: AK89_RS05015

13. myristoyl-1-acylglycerol-3-phosphate O-acyltransferase, EC 2.3.1.51
   1-tetradecanoyl-sn-glycerol 3-phosphate + Tetradecanoyl-CoA (n-C14:0CoA) → CoA + 1,2-ditetradecanoyl-sn-glycerol 3-phosphate  (cytosol)
   Genes: AK89_RS01375

14. CDP-diacylglycerol synthetase (n-C14:0), EC 2.7.7.41
   CTP + H+ + 1,2-ditetradecanoyl-sn-glycerol 3-phosphate → CDP-1,2-ditetradecanoylglycerol + Diphosphate  (cytosol)
   Genes: AK89_RS02585

15. Phosphatidylglycerol synthase (n-C14:0), EC 2.7.8.5
   CDP-1,2-ditetradecanoylglycerol + Glycerol 3-phosphate → CMP + H+ + Phosphatidylglycerophosphate (ditetradecanoyl, n-C14:0)  (cytosol)
   Genes: AK89_RS11335 or AK89_RS05635

16. stearoyl-1-acylglycerol-3-phosphate O-acyltransferase, EC 2.3.1.51
   1-octadecanoyl-sn-glycerol 3-phosphate + Stearoyl-CoA (n-C18:0CoA) → CoA + 1,2-dioctadecanoyl-sn-glycerol 3-phosphate  (cytosol)
   Genes: AK89_RS01375

17. CDP-diacylglycerol synthetase (n-C18:0), EC 2.7.7.41
   CTP + H+ + 1,2-dioctadecanoyl-sn-glycerol 3-phosphate → CDP-1,2-dioctadecanoylglycerol + Diphosphate  (cytosol)
   Genes: AK89_RS02585

18. Phosphatidylglycerol synthase (n-C18:0), EC 2.7.8.5
   CDP-1,2-dioctadecanoylglycerol + Glycerol 3-phosphate → CMP + H+ + Phosphatidylglycerophosphate (dioctadecanoyl, n-C18:0)  (cytosol)
   Genes: AK89_RS05635 or AK89_RS11335

19. phosphatidylglycerol phosphate phosphatase (n-C18:0), EC 3.1.3.27
   H2O + Phosphatidylglycerophosphate (dioctadecanoyl, n-C18:0) → Phosphatidylglycerol (dioctadecanoyl, n-C18:0) + phosphate  (cytosol)

20. stearoyl-cardiolipin synthase, EC 2.7.8.-
   2 Phosphatidylglycerol (dioctadecanoyl, n-C18:0) ⇌ cardiolipin (tetraoctadecanoyl, n-C18:0) + Glycerol  (cytosol)
   Genes: AK89_RS02005 or AK89_RS11375 or AK89_RS12140

21. myristoyl-cardiolipin synthase, EC 2.7.8.-
   2 Phosphatidylglycerol (ditetradecanoyl, n-C14:0) ⇌ cardiolipin (tetratetradecanoyl, n-C14:0) + Glycerol  (cytosol)
   Genes: AK89_RS02005 or AK89_RS11375 or AK89_RS12140

22. palmitoyl-cardiolipin synthase, EC 2.7.8.-
   2 Phosphatidylglycerol (dihexadecanoyl, n-C16:0) ⇌ cardiolipin (tetrahexadecanoyl, n-C16:0) + Glycerol  (cytosol)
   Genes: AK89_RS02005 or AK89_RS12140 or AK89_RS11375

23. anteisopentadecanoyl-cardiolipin synthase, EC 2.7.8.-
   2 Phosphatidylglycerol (12-methyl-tetradecanoyl, anteiso-C15) ⇌ cardiolipin (12-methyl-tetradecanoyl, anteiso-C15) + Glycerol  (cytosol)
   Genes: AK89_RS11375 or AK89_RS12140 or AK89_RS02005

24. anteisoheptadecanoyl-cardiolipin synthase, EC 2.7.8.-
   2 Phosphatidylglycerol (14-methyl-hexadecanoyl, anteiso-C17) ⇌ cardiolipin (14-methyl-hexadecanoyl, anteiso-C17) + Glycerol  (cytosol)
   Genes: AK89_RS12140 or AK89_RS11375 or AK89_RS02005

25. isotetradecanoyl-cardiolipin synthase, EC 2.7.8.-
   2 Phosphatidylglycerol (12-methyltridecanoyl, iso-C14) ⇌ cardiolipin (12-methyl-tridecanoyl, iso-C14) + Glycerol  (cytosol)
   Genes: AK89_RS02005 or AK89_RS12140 or AK89_RS11375

26. isopentadecanoyl-cardiolipin synthase, EC 2.7.8.-
   2 Phosphatidylglycerol (13-methyltetradecanoyl, iso-C15) ⇌ cardiolipin (13-methyl-tetradecanoyl, iso-C15) + Glycerol  (cytosol)
   Genes: AK89_RS11375 or AK89_RS12140 or AK89_RS02005

27. isohexadecanoyl-cardiolipin synthase, EC 2.7.8.-
   2 Phosphatidylglycerol (14-methylpentadecanoyl, iso-C16) ⇌ cardiolipin (14-methyl-pentadecanoyl, iso-C16) + Glycerol  (cytosol)
   Genes: AK89_RS02005 or AK89_RS12140 or AK89_RS11375

28. isoheptadecanoyl-cardiolipin synthase, EC 2.7.8.-
   2 Phosphatidylglycerol (15-methyl-hexadecanoyl, iso-C17) ⇌ cardiolipin (15-methyl-hexadecanoyl, iso-C17) + Glycerol  (cytosol)
   Genes: AK89_RS11375 or AK89_RS12140 or AK89_RS02005

29. Glycerol Kinase, EC 2.7.1.30
   ATP + Glycerol → ADP + Glycerol 3-phosphate + H+  (cytosol)
   Genes: AK89_RS12720

30. glycerol-3-phosphate acyltransferase (C12:0), EC 2.3.1.15
   Dodecanoyl-ACP (n-C12:0ACP) + Glycerol 3-phosphate → 1-acyl-sn-glycerol 3-phosphate(2-) + acyl carrier protein  (cytosol)
   Genes: AK89_RS03470 and AK89_RS08700

31. 1-tetradecanoyl-sn-glycerol 3-phosphate O-acyltransferase (n-C12:0), EC 2.3.1.51
   1-acyl-sn-glycerol 3-phosphate(2-) + Dodecanoyl-ACP (n-C12:0ACP) → acyl carrier protein + 1,2-didodecanoyl-sn-glycerol 3-phosphate  (cytosol)
   Genes: AK89_RS01375

32. CDP-diacylglycerol synthetase (n-C12:0), EC 2.7.7.41
   CTP + H+ + 1,2-didodecanoyl-sn-glycerol 3-phosphate → CDP-1,2-didodecanoylglycerol + Diphosphate  (cytosol)
   Genes: AK89_RS02585

33. Phosphatidylglycerol synthase (n-C12:0), EC 2.7.8.5
   CDP-1,2-didodecanoylglycerol + Glycerol 3-phosphate → CMP + H+ + Phosphatidylglycerophosphate (didodecanoyl, n-C12:0)  (cytosol)
   Genes: AK89_RS05635 or AK89_RS11335

34. glycerol-3-phosphate acyltransferase (C14:0), EC 2.3.1.15
   Glycerol 3-phosphate + Myristoyl-ACP (n-C14:0ACP) → 1-tetradecanoyl-sn-glycerol 3-phosphate + acyl carrier protein  (cytosol)
   Genes: AK89_RS08700 and AK89_RS03470

35. 1-tetradecanoyl-sn-glycerol 3-phosphate O-acyltransferase (n-C14:0), EC 2.3.1.51
   1-tetradecanoyl-sn-glycerol 3-phosphate + Myristoyl-ACP (n-C14:0ACP) → acyl carrier protein + 1,2-ditetradecanoyl-sn-glycerol 3-phosphate  (cytosol)
   Genes: AK89_RS01375

36. glycerol-3-phosphate acyltransferase (C14:1), EC 2.3.1.15
   Glycerol 3-phosphate + cis-tetradec-7-enoyl-[acyl-carrier protein] (n-C14:1) → 1-tetradec-7-enoyl-sn-glycerol 3-phosphate + acyl carrier protein  (cytosol)
   Genes: AK89_RS08700 and AK89_RS03470

37. 1-tetradec-7-enoyl-sn-glycerol 3-phosphate O-acyltransferase (n-C14:1), EC 2.3.1.51
   1-tetradec-7-enoyl-sn-glycerol 3-phosphate + cis-tetradec-7-enoyl-[acyl-carrier protein] (n-C14:1) → acyl carrier protein + 1,2-ditetradec-7-enoyl-sn-glycerol 3-phosphate  (cytosol)
   Genes: AK89_RS01375

38. CDP-diacylglycerol synthetase (n-C14:1), EC 2.7.7.41
   CTP + H+ + 1,2-ditetradec-7-enoyl-sn-glycerol 3-phosphate → CDP-1,2-ditetradec-7-enoylglycerol + Diphosphate  (cytosol)
   Genes: AK89_RS02585

39. Phosphatidylglycerol synthase (n-C14:1), EC 2.7.8.5
   CDP-1,2-ditetradec-7-enoylglycerol + Glycerol 3-phosphate → CMP + H+ + Phosphatidylglycerophosphate (ditetradec-7-enoyl, n-C14:1)  (cytosol)
   Genes: AK89_RS05635 or AK89_RS11335

40. glycerol-3-phosphate acyltransferase (C16:0), EC 2.3.1.15
   Glycerol 3-phosphate + Palmitoyl-ACP (n-C16:0ACP) → 1-hexadecanoyl-sn-glycerol 3-phosphate + acyl carrier protein  (cytosol)
   Genes: AK89_RS03470 and AK89_RS08700

41. palmitoyl-1-acylglycerol-3-phosphate O-acyltransferase, EC 2.3.1.51
   1-hexadecanoyl-sn-glycerol 3-phosphate + Palmitoyl-CoA (n-C16:0CoA) → CoA + 1,2-dihexadecanoyl-sn-glycerol 3-phosphate  (cytosol)
   Genes: AK89_RS01375

42. CDP-diacylglycerol synthetase (n-C16:0), EC 2.7.7.41
   CTP + H+ + 1,2-dihexadecanoyl-sn-glycerol 3-phosphate → CDP-1,2-dihexadecanoylglycerol + Diphosphate  (cytosol)
   Genes: AK89_RS02585

43. Phosphatidylglycerol synthase (n-C16:0), EC 2.7.8.5
   CDP-1,2-dihexadecanoylglycerol + Glycerol 3-phosphate → CMP + H+ + Phosphatidylglycerophosphate (dihexadecanoyl, n-C16:0)  (cytosol)
   Genes: AK89_RS11335 or AK89_RS05635

44. 1-hexadecanoyl-sn-glycerol 3-phosphate O-acyltransferase (n-C16:0), EC 2.3.1.51
   1-hexadecanoyl-sn-glycerol 3-phosphate + Palmitoyl-ACP (n-C16:0ACP) → acyl carrier protein + 1,2-dihexadecanoyl-sn-glycerol 3-phosphate  (cytosol)
   Genes: AK89_RS01375

45. glycerol-3-phosphate acyltransferase (C16:1), EC 2.3.1.15
   Glycerol 3-phosphate + cis-hexadec-9-enoyl-[acyl-carrier protein] (n-C16:1) → 1-hexadec-9-enoyl-sn-glycerol 3-phosphate + acyl carrier protein  (cytosol)
   Genes: AK89_RS03470 and AK89_RS08700

46. 1-hexadec-7-enoyl-sn-glycerol 3-phosphate O-acyltransferase (n-C16:1), EC 2.3.1.51
   1-hexadec-9-enoyl-sn-glycerol 3-phosphate + cis-hexadec-9-enoyl-[acyl-carrier protein] (n-C16:1) → acyl carrier protein + 1,2-dihexadec-9-enoyl-sn-glycerol 3-phosphate  (cytosol)
   Genes: AK89_RS01375

47. CDP-diacylglycerol synthetase (n-C16:1), EC 2.7.7.41
   CTP + H+ + 1,2-dihexadec-9-enoyl-sn-glycerol 3-phosphate → CDP-1,2-dihexadec-9-enoylglycerol + Diphosphate  (cytosol)
   Genes: AK89_RS02585

48. Phosphatidylglycerol synthase (n-C16:1), EC 2.7.8.5
   CDP-1,2-dihexadec-9-enoylglycerol + Glycerol 3-phosphate → CMP + H+ + Phosphatidylglycerophosphate (dihexadec-9-enoyl, n-C16:1)  (cytosol)
   Genes: AK89_RS11335 or AK89_RS05635

49. glycerol-3-phosphate acyltransferase (C18:0), EC 2.3.1.15
   Glycerol 3-phosphate + Octadecanoyl-ACP (n-C18:0ACP) → 1-octadecanoyl-sn-glycerol 3-phosphate + acyl carrier protein  (cytosol)
   Genes: AK89_RS08700 and AK89_RS03470

50. 1-octadecanoyl-sn-glycerol 3-phosphate O-acyltransferase (n-C18:0), EC 2.3.1.51
   1-octadecanoyl-sn-glycerol 3-phosphate + Octadecanoyl-ACP (n-C18:0ACP) → acyl carrier protein + 1,2-dioctadecanoyl-sn-glycerol 3-phosphate  (cytosol)
   Genes: AK89_RS01375

51. glycerol-3-phosphate acyltransferase (C18:1), EC 2.3.1.15
   Glycerol 3-phosphate + cis-octadec-11-enoyl-[acyl-carrier protein] (n-C18:1) → 1-octadec-11-enoyl-sn-glycerol 3-phosphate + acyl carrier protein  (cytosol)
   Genes: AK89_RS03470 and AK89_RS08700

52. 1-octadec-7-enoyl-sn-glycerol 3-phosphate O-acyltransferase (n-C18:1), EC 2.3.1.51
   1-octadec-11-enoyl-sn-glycerol 3-phosphate + cis-octadec-11-enoyl-[acyl-carrier protein] (n-C18:1) → acyl carrier protein + 1,2-dioctadec-11-enoyl-sn-glycerol 3-phosphate  (cytosol)
   Genes: AK89_RS01375

53. CDP-diacylglycerol synthetase (n-C18:1), EC 2.7.7.41
   CTP + H+ + 1,2-dioctadec-11-enoyl-sn-glycerol 3-phosphate → CDP-1,2-dioctadec-11-enoylglycerol + Diphosphate  (cytosol)
   Genes: AK89_RS02585

54. Phosphatidylglycerol synthase (n-C18:1), EC 2.7.8.5
   CDP-1,2-dioctadec-11-enoylglycerol + Glycerol 3-phosphate → CMP + H+ + Phosphatidylglycerophosphate (dioctadec-11-enoyl, n-C18:1)  (cytosol)
   Genes: AK89_RS11335 or AK89_RS05635

55. anteisopentadecanoyl-glycerol-3-phosphate O-acyltransferase, EC 2.3.1.15
   fa4coa,Anteiso-C15:0 CoA Anteisopentadecanoyl-CoA + Glycerol 3-phosphate + H+ → 1-anteisopentadecanoyl-sn-glycerol 3-phosphate (12-methyl-tetradecanoyl, anteiso-C15) + CoA  (cytosol)
   Genes: AK89_RS08700 and AK89_RS03470

56. anteisopentadecanoyl-1-acylglycerol-3-phosphate O-acyltransferase, EC 2.3.1.51
   1-anteisopentadecanoyl-sn-glycerol 3-phosphate (12-methyl-tetradecanoyl, anteiso-C15) + fa4coa,Anteiso-C15:0 CoA Anteisopentadecanoyl-CoA → CoA + H+ + 1,2-dianteisopentadecanoyl-sn-glycerol 3-phosphate (12-methyl-tetradecanoyl, anteiso-C15)  (cytosol)
   Genes: AK89_RS01375

57. anteisopentadecanoyl-phosphatidate cytidylyltransferase, EC 2.7.7.41
   CTP + H+ + 1,2-dianteisopentadecanoyl-sn-glycerol 3-phosphate (12-methyl-tetradecanoyl, anteiso-C15) → CDP-1,2-dianteisopentadecanoylglycerol (12-methyl-tetradecanoyl, anteiso-C15) + Diphosphate  (cytosol)
   Genes: AK89_RS02585

58. anteisopentadecanoyl-CDPdiacylglycerolsn-glycerol-3-phosphate 3-phosphatidyltransferase, EC 2.7.8.5
   CDP-1,2-dianteisopentadecanoylglycerol (12-methyl-tetradecanoyl, anteiso-C15) + Glycerol 3-phosphate → CMP + H+ + Phosphatidylglycerophosphate (12-methyl-tetradecanoyl, anteiso-C15)  (cytosol)
   Genes: AK89_RS05635 or AK89_RS11335

59. anteisoheptadecanoyl-glycerol-3-phosphate O-acyltransferase, EC 2.3.1.15
   fa12coa,Anteiso-C17:0 CoA Anteisoheptadecanoyl-CoA + Glycerol 3-phosphate → 1-anteisoheptadecanoyl-sn-glycerol 3-phosphate (14-methyl-hexadecanoyl, anteiso-C17) + CoA  (cytosol)
   Genes: AK89_RS03470 and AK89_RS08700

60. anteisoheptadecanoyl-1-acylglycerol-3-phosphate O-acyltransferase, EC 2.3.1.51
   1-anteisoheptadecanoyl-sn-glycerol 3-phosphate (14-methyl-hexadecanoyl, anteiso-C17) + fa12coa,Anteiso-C17:0 CoA Anteisoheptadecanoyl-CoA → CoA + 1,2-dianteisoheptadecanoyl-sn-glycerol 3-phosphate (14-methyl-hexadecanoyl, anteiso-C17)  (cytosol)
   Genes: AK89_RS01375

61. anteisoheptadecanoyl-phosphatidate cytidylyltransferase, EC 2.7.7.41
   CTP + H+ + 1,2-dianteisoheptadecanoyl-sn-glycerol 3-phosphate (14-methyl-hexadecanoyl, anteiso-C17) → CDP-1,2-dianteisoheptadecanoylglycerol (14-methyl-hexadecanoyl, anteiso-C17) + Diphosphate  (cytosol)
   Genes: AK89_RS02585

62. anteisoheptadecanoyl-CDPdiacylglycerolsn-glycerol-3-phosphate 3-phosphatidyltransferase, EC 2.7.8.5
   CDP-1,2-dianteisoheptadecanoylglycerol (14-methyl-hexadecanoyl, anteiso-C17) + Glycerol 3-phosphate → CMP + H+ + Phosphatidylglycerophosphate (14-methyl-hexadecanoyl, anteiso-C17)  (cytosol)
   Genes: AK89_RS11335 or AK89_RS05635

63. anteisoheptadecanoyl-Phosphatidylglycerophosphate phosphohydrolase, EC 3.1.3.27
   H2O + Phosphatidylglycerophosphate (14-methyl-hexadecanoyl, anteiso-C17) → Phosphatidylglycerol (14-methyl-hexadecanoyl, anteiso-C17) + phosphate  (cytosol)

64. anteisoheptadecanoyl-CDPdiacylglycerol-serine O-phosphatidyltransferase, EC 2.7.8.8
   CDP-1,2-dianteisoheptadecanoylglycerol (14-methyl-hexadecanoyl, anteiso-C17) + L-serine → CMP + H+ + Phosphatidylserine (14-methyl-hexadecanoyl, anteiso-C17)  (cytosol)

65. anteisoheptadecanoyl-phosphatidylserine decarboxylase, EC 4.1.1.65
   H+ + Phosphatidylserine (14-methyl-hexadecanoyl, anteiso-C17) → CO2 + Phosphatidylethanolamine (14-methyl-hexadecanoyl, anteiso-C17)  (cytosol)

66. anteisoheptadecanoyl-phosphatidic acid phosphatase, EC 3.1.3.4
   H2O + 1,2-dianteisoheptadecanoyl-sn-glycerol 3-phosphate (14-methyl-hexadecanoyl, anteiso-C17) → 1,2-Dianteisoheptadecanoyl-sn-glycerol + phosphate  (cytosol)

67. anteisoheptadecanoyl-UDP-glucosyltransferase (monoglucosyl)
   1,2-Dianteisoheptadecanoyl-sn-glycerol + UDPglucose ⇌ H+ + Monoglucosyl-1,2 dianteisoheptadecanoylglycerol + UDP  (cytosol)

68. anteisoheptadecanoyl-UDP-glucosyltransferase (diglucosyl)
   Monoglucosyl-1,2 dianteisoheptadecanoylglycerol + UDPglucose ⇌ Diglucosyl-1,2 dianteisoheptadecanoylglycerol + H+ + UDP  (cytosol)

69. anteisoheptadecanoyl-Diacylglycerol kinase, EC 2.7.1.107
   1,2-Dianteisoheptadecanoyl-sn-glycerol + ATP → ADP + H+ + 1,2-dianteisoheptadecanoyl-sn-glycerol 3-phosphate (14-methyl-hexadecanoyl, anteiso-C17)  (cytosol)
   Genes: AK89_RS01785

70. isotetradecanoyl-glycerol-3-phosphate O-acyltransferase, EC 2.3.1.15
   Glycerol 3-phosphate + H+ + fa1coa,Iso-C14:0 CoA Isotetradecanoyl-CoA → 1-isotetradecanoyl-sn-glycerol 3-phosphate (12-methyl-tridecanoyl, iso-C14) + CoA  (cytosol)
   Genes: AK89_RS08700 and AK89_RS03470

71. isotetradecanoyl-1-acylglycerol-3-phosphate O-acyltransferase, EC 2.3.1.51
   1-isotetradecanoyl-sn-glycerol 3-phosphate (12-methyl-tridecanoyl, iso-C14) + fa1coa,Iso-C14:0 CoA Isotetradecanoyl-CoA → CoA + H+ + 1,2-diisotetradecanoyl-sn-glycerol 3-phosphate (12-methyl-tridecanoyl, iso-C14)  (cytosol)
   Genes: AK89_RS01375

72. isotetradecanoyl-phosphatidate cytidylyltransferase, EC 2.7.7.41
   CTP + H+ + 1,2-diisotetradecanoyl-sn-glycerol 3-phosphate (12-methyl-tridecanoyl, iso-C14) → CDP-1,2-diisotetradecanoylglycerol (12-methyl-tridecanoyl, iso-C14) + Diphosphate  (cytosol)
   Genes: AK89_RS02585

73. isotetradecanoyl-CDPdiacylglycerolsn-glycerol-3-phosphate 3-phosphatidyltransferase, EC 2.7.8.5
   CDP-1,2-diisotetradecanoylglycerol (12-methyl-tridecanoyl, iso-C14) + Glycerol 3-phosphate → CMP + H+ + Phosphatidylglycerophosphate (12-methyltridecanoyl, iso-C14)  (cytosol)
   Genes: AK89_RS11335 or AK89_RS05635

74. isopentadecanoyl-glycerol-3-phosphate O-acyltransferase, EC 2.3.1.15
   Glycerol 3-phosphate + H+ + fa3coa,Iso-C15:0 CoA Isopentadecanoyl-CoA → 1-isopentadecanoyl-sn-glycerol 3-phosphate (13-methyl-tetradecanoyl, iso-C15) + CoA  (cytosol)
   Genes: AK89_RS03470 and AK89_RS08700

75. isopentadecanoyl-1-acylglycerol-3-phosphate O-acyltransferase, EC 2.3.1.51
   1-isopentadecanoyl-sn-glycerol 3-phosphate (13-methyl-tetradecanoyl, iso-C15) + fa3coa,Iso-C15:0 CoA Isopentadecanoyl-CoA → CoA + H+ + 1,2-diisopentadecanoyl-sn-glycerol 3-phosphate (13-methyl-tetradecanoyl, iso-C15)  (cytosol)
   Genes: AK89_RS01375

76. isopentadecanoyl-phosphatidate cytidylyltransferase, EC 2.7.7.41
   CTP + H+ + 1,2-diisopentadecanoyl-sn-glycerol 3-phosphate (13-methyl-tetradecanoyl, iso-C15) → CDP-1,2-diisopentadecanoylglycerol (13-methyl-tetradecanoyl, iso-C15) + Diphosphate  (cytosol)
   Genes: AK89_RS02585

77. isopentadecanoyl-CDPdiacylglycerolsn-glycerol-3-phosphate 3-phosphatidyltransferase, EC 2.7.8.5
   CDP-1,2-diisopentadecanoylglycerol (13-methyl-tetradecanoyl, iso-C15) + Glycerol 3-phosphate → CMP + H+ + Phosphatidylglycerophosphate (13-methyltetradecanoyl, iso-C15)  (cytosol)
   Genes: AK89_RS05635 or AK89_RS11335

78. isohexadecanoyl-glycerol-3-phosphate O-acyltransferase, EC 2.3.1.15
   Glycerol 3-phosphate + H+ + fa6coa,Iso-C16:0 CoA Isohexadecanoyl-CoA → 1-isohexadecanoyl-sn-glycerol 3-phosphate (14-methyl-pentadecanoyl, iso-C16) + CoA  (cytosol)
   Genes: AK89_RS08700 and AK89_RS03470

79. isohexadecanoyl-1-acylglycerol-3-phosphate O-acyltransferase, EC 2.3.1.51
   1-isohexadecanoyl-sn-glycerol 3-phosphate (14-methyl-pentadecanoyl, iso-C16) + fa6coa,Iso-C16:0 CoA Isohexadecanoyl-CoA → CoA + H+ + 1,2-diisohexadecanoyl-sn-glycerol 3-phosphate (14-methyl-pentadecanoyl, iso-C16)  (cytosol)
   Genes: AK89_RS01375

80. isohexadecanoyl-phosphatidate cytidylyltransferase, EC 2.7.7.41
   CTP + H+ + 1,2-diisohexadecanoyl-sn-glycerol 3-phosphate (14-methyl-pentadecanoyl, iso-C16) → CDP-1,2-diisohexadecanoylglycerol (14-methyl-pentadecanoyl, iso-C16) + Diphosphate  (cytosol)
   Genes: AK89_RS02585

81. isohexadecanoyl-CDPdiacylglycerolsn-glycerol-3-phosphate 3-phosphatidyltransferase, EC 2.7.8.5
   CDP-1,2-diisohexadecanoylglycerol (14-methyl-pentadecanoyl, iso-C16) + Glycerol 3-phosphate → CMP + H+ + Phosphatidylglycerophosphate (14-methylpentadecanoyl, iso-C16)  (cytosol)
   Genes: AK89_RS05635 or AK89_RS11335

82. isoheptadecanoyl-glycerol-3-phosphate O-acyltransferase, EC 2.3.1.15
   Glycerol 3-phosphate + fa11coa, Iso-C17:0 CoA Isoheptadecanoyl-CoA → 1-isoheptadecanoyl-sn-glycerol 3-phosphate (15-methyl-hexadecanoyl, iso-C17) + CoA  (cytosol)
   Genes: AK89_RS03470 and AK89_RS08700

83. isoheptadecanoyl-1-acylglycerol-3-phosphate O-acyltransferase, EC 2.3.1.51
   1-isoheptadecanoyl-sn-glycerol 3-phosphate (15-methyl-hexadecanoyl, iso-C17) + fa11coa, Iso-C17:0 CoA Isoheptadecanoyl-CoA → CoA + 1,2-diisoheptadecanoyl-sn-glycerol 3-phosphate (15-methyl-hexadecanoyl, iso-C17)  (cytosol)
   Genes: AK89_RS01375

84. isoheptadecanoyl-phosphatidate cytidylyltransferase, EC 2.7.7.41
   CTP + H+ + 1,2-diisoheptadecanoyl-sn-glycerol 3-phosphate (15-methyl-hexadecanoyl, iso-C17) → CDP-1,2-diisoheptadecanoylglycerol (15-methyl-hexadecanoyl, iso-C17) + Diphosphate  (cytosol)
   Genes: AK89_RS02585

85. isoheptadecanoyl-CDPdiacylglycerolsn-glycerol-3-phosphate 3-phosphatidyltransferase, EC 2.7.8.5
   CDP-1,2-diisoheptadecanoylglycerol (15-methyl-hexadecanoyl, iso-C17) + Glycerol 3-phosphate → CMP + H+ + Phosphatidylglycerophosphate (15-methyl-hexadecanoyl, iso-C17)  (cytosol)
   Genes: AK89_RS11335 or AK89_RS05635

86. isoheptadecanoyl-Phosphatidylglycerophosphate phosphohydrolase, EC 3.1.3.27
   H2O + Phosphatidylglycerophosphate (15-methyl-hexadecanoyl, iso-C17) → Phosphatidylglycerol (15-methyl-hexadecanoyl, iso-C17) + phosphate  (cytosol)

87. isoheptadecanoyl-CDPdiacylglycerol-serine O-phosphatidyltransferase, EC 2.7.8.8
   CDP-1,2-diisoheptadecanoylglycerol (15-methyl-hexadecanoyl, iso-C17) + L-serine → CMP + H+ + Phosphatidylserine (15-methyl-hexadecanoyl, iso-C17)  (cytosol)

88. isoheptadecanoyl-phosphatidylserine decarboxylase, EC 4.1.1.65
   H+ + Phosphatidylserine (15-methyl-hexadecanoyl, iso-C17) → CO2 + Phosphatidylethanolamine (15-methyl-hexadecanoyl, iso-C17)  (cytosol)

89. isoheptadecanoyl-phosphatidic acid phosphatase, EC 3.1.3.4
   H2O + 1,2-diisoheptadecanoyl-sn-glycerol 3-phosphate (15-methyl-hexadecanoyl, iso-C17) → 1,2-Diisoheptadecanoyl-sn-glycerol + phosphate  (cytosol)

90. isoheptadecanoyl-Diacylglycerol kinase, EC 2.7.1.107
   1,2-Diisoheptadecanoyl-sn-glycerol + ATP → ADP + H+ + 1,2-diisoheptadecanoyl-sn-glycerol 3-phosphate (15-methyl-hexadecanoyl, iso-C17)  (cytosol)
   Genes: AK89_RS01785

91. glycerol-3-phosphate cytidylyltransferase, EC 2.7.7.39
   CTP + Glycerol 3-phosphate + H+ → CDPglycerol + Diphosphate  (cytosol)

92. Glycerol-3-Phosphate Dehydrogenase (NAD), EC 1.1.1.94
   Glycerol 3-phosphate + NAD+ ⇌ Dihydroxyacetone phosphate + H+ + NADH  (cytosol)
   Genes: AK89_RS01935 or AK89_RS06635

93. glycerol-3-phosphate dehydrogenase (NADP), EC 1.1.1.94
   Glycerol 3-phosphate + NADP+ → Dihydroxyacetone phosphate + H+ + NADPH  (cytosol)
   Genes: AK89_RS01935 or AK89_RS06635

94. glycerol 3 phosphate oxidase, EC 1.1.3.21
   Glycerol 3-phosphate + O2 → Dihydroxyacetone phosphate + Hydrogen peroxide  (cytosol)
   Genes: AK89_RS12725

95. Phosphatidylserine syntase (n-C18:0), EC 2.7.8.8
   CDP-1,2-dioctadecanoylglycerol + L-serine → CMP + H+ + phosphatidylserine (dioctadecanoyl, n-C18:0)  (cytosol)

96. Phosphatidylserine decarboxylase (n-C18:0), EC 4.1.1.65
   H+ + phosphatidylserine (dioctadecanoyl, n-C18:0) → CO2 + phosphatidylethanolamine (dioctadecanoyl, n-C18:0)  (cytosol)

97. apolipoprotein N acyl transferase, EC 2.3.1.-
   Acetyl-CoA + H2O + 2,3,4,5-Tetrahydrodipicolinate ⇌ N Acetyl L 2 amino 6 oxopimelate + CoA  (cytosol)
   Genes: AK89_RS10955

98. diacylglycerol kinase (n-C12:0), EC 2.7.1.107
   1,2-Diacyl-sn-glycerol (didodecanoyl, n-C12:0) + ATP → ADP + H+ + 1,2-didodecanoyl-sn-glycerol 3-phosphate  (cytosol)
   Genes: AK89_RS01785

99. diacylglycerol kinase (n-C14:0), EC 2.7.1.107
   1,2-Diacyl-sn-glycerol (ditetradecanoyl, n-C14:0) + ATP → ADP + H+ + 1,2-ditetradecanoyl-sn-glycerol 3-phosphate  (cytosol)
   Genes: AK89_RS01785

100. diacylglycerol kinase (n-C14:1), EC 2.7.1.107
   1,2-Diacyl-sn-glycerol (ditetradec-7-enoyl, n-C14:1) + ATP → ADP + H+ + 1,2-ditetradec-7-enoyl-sn-glycerol 3-phosphate  (cytosol)
   Genes: AK89_RS01785

101. diacylglycerol kinase (n-C16:0), EC 2.7.1.107
   1,2-Diacyl-sn-glycerol (dihexadecanoyl, n-C16:0) + ATP → ADP + H+ + 1,2-dihexadecanoyl-sn-glycerol 3-phosphate  (cytosol)
   Genes: AK89_RS01785

102. diacylglycerol kinase (n-C16:1), EC 2.7.1.107
   1,2-Diacyl-sn-glycerol (dihexadec-9-enoyl, n-C16:1) + ATP → ADP + H+ + 1,2-dihexadec-9-enoyl-sn-glycerol 3-phosphate  (cytosol)
   Genes: AK89_RS01785

103. diacylglycerol kinase (n-C18:0), EC 2.7.1.107
   1,2-Diacyl-sn-glycerol (dioctadecanoyl, n-C18:0) + ATP → ADP + H+ + 1,2-dioctadecanoyl-sn-glycerol 3-phosphate  (cytosol)
   Genes: AK89_RS01785

104. diacylglycerol kinase (n-C18:1), EC 2.7.1.107
   1,2-Diacyl-sn-glycerol (dioctadec-11-enoyl, n-C18:1) + ATP → ADP + H+ + 1,2-dioctadec-11-enoyl-sn-glycerol 3-phosphate  (cytosol)
   Genes: AK89_RS01785

105. Glycerophosphodiester Phosphodiesterase (Glycerophosphocholine), EC 3.1.4.2, 3.1.4.46
   sn-Glycero-3-phosphocholine + H2O → Choline + Glycerol 3-phosphate + H+  (cytosol)
   Genes: AK89_RS02935 or AK89_RS07445

106. Glycerophosphodiester phosphodiesterase (Glycerophosphoethanolamine), EC 3.1.4.46
   sn-Glycero-3-phosphoethanolamine + H2O → Ethanolamine + Glycerol 3-phosphate + H+  (cytosol)
   Genes: AK89_RS07445 or AK89_RS02935

107. Glycerophosphodiester phosphodiesterase (Glycerophosphoglycerol), EC 3.1.4.46
   Glycerophosphoglycerol + H2O → Glycerol 3-phosphate + Glycerol + H+  (cytosol)
   Genes: AK89_RS02935 or AK89_RS07445

108. anteisopentadecanoyl-Diacylglycerol kinase, EC 2.7.1.107
   1,2-Dianteisopentadecanoyl-sn-glycerol + ATP → ADP + H+ + 1,2-dianteisopentadecanoyl-sn-glycerol 3-phosphate (12-methyl-tetradecanoyl, anteiso-C15)  (cytosol)
   Genes: AK89_RS01785

109. isohexadecanoyl-Diacylglycerol kinase, EC 2.7.1.107
   1,2-Diisohexadecanoyl-sn-glycerol + ATP → ADP + H+ + 1,2-diisohexadecanoyl-sn-glycerol 3-phosphate (14-methyl-pentadecanoyl, iso-C16)  (cytosol)
   Genes: AK89_RS01785

110. isopentadecanoyl-Diacylglycerol kinase, EC 2.7.1.107
   1,2-Diisopentadecanoyl-sn-glycerol + ATP → ADP + H+ + 1,2-diisopentadecanoyl-sn-glycerol 3-phosphate (13-methyl-tetradecanoyl, iso-C15)  (cytosol)
   Genes: AK89_RS01785

111. isotetradecanoyl-Diacylglycerol kinase, EC 2.7.1.107
   1,2-Diisotetradecanoyl-sn-glycerol + ATP → ADP + H+ + 1,2-diisotetradecanoyl-sn-glycerol 3-phosphate (12-methyl-tridecanoyl, iso-C14)  (cytosol)
   Genes: AK89_RS01785

Subsystem: Glycerophospholipid metabolism